One subsystem of YK0002 (franciscozorrilla/melanie_screen_GEMs), a genome-scale metabolic model of an organism or community that the file does not name: 4 reactions and 5 genes.
The model file names no subsystems; reactions are grouped by the subsystem or pathway that their identifiers have in BiGG, VMH, KEGG or MetaCyc, so a group may be only a fragment of its pathway.

1. Malic enzyme (NAD), EC 1.1.1.39
   L-Malate + NAD+ → CO2 + NADH + Pyruvate  (cytosol)
   Genes: NZ_CP030105_1_544 or NZ_CP030105_1_556

2. Inorganic diphosphatase, EC 3.6.1.1
   H2O + Diphosphate → H+ + 2 Phosphate  (cytosol)
   Genes: NZ_CP030105_1_1241 or NZ_CP030105_1_339

3. Inorganic triphosphatase, EC 3.6.1.25
   H2O + Inorganic triphosphate → H+ + Phosphate + Diphosphate  (cytosol)
   Genes: NZ_CP030105_1_339

4. Phosphoenolpyruvate carboxykinase, EC 4.1.1.49
   ATP + Oxaloacetate → ADP + CO2 + Phosphoenolpyruvate  (cytosol)
   Genes: NZ_CP030105_1_2446

Genes: NZ_CP030105_1_544, NZ_CP030105_1_556, NZ_CP030105_1_1241, NZ_CP030105_1_339, NZ_CP030105_1_2446

Subsystem: Anaplerotic Reactions